# Folate biosynthesis - Cardinium endosymbiont of Oedothorax gibbosus
KEGG pathway ceng00790
Organism: Cardinium endosymbiont of Oedothorax gibbosus (Prokaryotes > Bacteria > Bacteroidota > Cardinium)
Derived from the reference map by orthology, which does not show that the pathway is active here.
Only part of this genome's gene assignments is listed here.
Class: Metabolism > Metabolism of cofactors and vitamins

## Reactions
  Dihydrofolate <=> Tetrahydrofolate. Tetrahydrofolate + NAD+ <=> Dihydrofolate + NADH + H+ (R00936, EC 1.5.1.3). Catalysed by dihydrofolate reductase: folA (CAOE_0512).
  Dihydrofolate <=> Tetrahydrofolate. Tetrahydrofolate + NADP+ <=> Dihydrofolate + NADPH + H+ (R00939, EC 1.5.1.3). Catalysed by dihydrofolate reductase: folA.
  Dihydrofolate <=> Folate. Dihydrofolate + NAD+ <=> Folate + NADH + H+ (R02235, EC 1.5.1.3). Catalysed by dihydrofolate reductase: folA.
  Folate => Tetrahydrofolate. Tetrahydrofolate + 2 NAD+ <=> Folate + 2 NADH + 2 H+ (R00937, EC 1.5.1.3). Catalysed by dihydrofolate reductase: folA.
  Folate => Tetrahydrofolate. Tetrahydrofolate + 2 NADP+ <=> Folate + 2 NADPH + 2 H+ (R00940, EC 1.5.1.3). Catalysed by dihydrofolate reductase: folA.
  Dihydrofolate <=> Folate. Dihydrofolate + NADP+ <=> Folate + NADPH + H+ (R02236, EC 1.5.1.3). Catalysed by dihydrofolate reductase: folA.
  7,8-Dihydrobiopterin => Tetrahydrobiopterin. Tetrahydrobiopterin + NADP+ <=> 7,8-Dihydrobiopterin + NADPH + H+ (R11765, EC 1.5.1.3). Catalysed by dihydrofolate reductase: folA.
